NP_bin_25_pep (JianfengLiu1/Biohydrogen_GEMs_iMeta): Purine and Pyrimidine Biosynthesis
Organism: an organism or community that the file does not name
19 reactions and 7 genes.
The model file names no subsystems; reactions are grouped by the subsystem or pathway that their identifiers have in BiGG, VMH, KEGG or MetaCyc, so a group may be only a fragment of its pathway.

- L-Aspartate + GTP + IMP → N6-(1,2-Dicarboxyethyl)-AMP + GDP + 2 H+ + Phosphate in the cytosol. Adenylosuccinate synthase (EC 6.3.4.4), encoded by NP_bin_25_GM000965.
- N6-(1,2-Dicarboxyethyl)-AMP ⇌ AMP + Fumarate in the cytosol. Adenylsuccinate lyase (EC 4.3.2.2), no gene assigned.
- (S)-2-[5-Amino-1-(5-phospho-D-ribosyl)imidazole-4-carboxamido]succinate ⇌ 5-Amino-1-(5-Phospho-D-ribosyl)imidazole-4-carboxamide + Fumarate in the cytosol. Adenylosuccinate lyase (EC 4.3.2.2), no gene assigned.
- 10-Formyltetrahydrofolate + 5-Amino-1-(5-Phospho-D-ribosyl)imidazole-4-carboxamide ⇌ 5-Formamido-1-(5-phospho-D-ribosyl)imidazole-4-carboxamide + 5,6,7,8-Tetrahydrofolate in the cytosol. Phosphoribosylaminoimidazolecarboxamide formyltransferase (EC 2.1.2.3), encoded by NP_bin_25_GM000436.
- H2O + IMP ⇌ 5-Formamido-1-(5-phospho-D-ribosyl)imidazole-4-carboxamide in the cytosol. IMP cyclohydrolase (EC 2.1.2.3, 3.5.4.10), encoded by NP_bin_25_GM000436.
- 10-Formyltetrahydrofolate + N1-(5-Phospho-D-ribosyl)glycinamide ⇌ N2-Formyl-N1-(5-phospho-D-ribosyl)glycinamide + H+ + 5,6,7,8-Tetrahydrofolate in the cytosol. Phosphoribosylglycinamide formyltransferase (EC 2.1.2.2), encoded by NP_bin_25_GM000435.
- ATP + N2-Formyl-N1-(5-phospho-D-ribosyl)glycinamide + L-Glutamine + H2O → ADP + 2-(Formamido)-N1-(5-phospho-D-ribosyl)acetamidine + L-Glutamate + 2 H+ + Phosphate in the cytosol. Phosphoribosylformylglycinamidine synthase (EC 6.3.5.3), no gene assigned.
- (S)-Dihydroorotate + Fumarate → Orotate + Succinate in the cytosol. Fumarate dependent DHORD (EC 1.3.98.1), no gene assigned.
- Orotidine 5'-phosphate + Diphosphate ⇌ Orotate + 5-Phospho-alpha-D-ribose 1-diphosphate in the cytosol. Orotate phosphoribosyltransferase (EC 2.4.2.10), no gene assigned.
- L-Glutamine + H2O + 5-Phospho-alpha-D-ribose 1-diphosphate → L-Glutamate + Diphosphate + 5-Phospho-beta-D-ribosylamine in the cytosol. Glutamine phosphoribosyldiphosphate amidotransferase (EC 2.4.2.14), no gene assigned.
- ATP + Glycine + 5-Phospho-beta-D-ribosylamine ⇌ ADP + N1-(5-Phospho-D-ribosyl)glycinamide + H+ + Phosphate in the cytosol. Phosphoribosylglycinamide synthase (EC 6.3.4.13), encoded by NP_bin_25_GM000437.
- ATP + L-Glutamine + H2O + UTP → ADP + CTP + L-Glutamate + 2 H+ + Phosphate in the cytosol. CTP synthase (glutamine) (EC 6.3.4.2), encoded by NP_bin_25_GM000235.
- 5-amino-1-(5-phospho-D-ribosyl)imidazole-4-carboxylate + L-Aspartate + ATP → (S)-2-[5-Amino-1-(5-phospho-D-ribosyl)imidazole-4-carboxamido]succinate + ADP + H+ + Phosphate in the cytosol. Phosphoribosylaminoimidazolesuccinocarboxamide synthase (EC 6.3.2.6), no gene assigned.
- H2O + IMP + NAD+ → H+ + NADH + Xanthosine 5'-phosphate in the cytosol. IMP dehydrogenase (EC 1.1.1.205), no gene assigned.
- ATP + Ammonium + Xanthosine 5'-phosphate → AMP + GMP + 2 H+ + Diphosphate in the cytosol. GMP synthase (EC 6.3.5.2), encoded by NP_bin_25_GM000446.
- DATP + GMP ⇌ DADP + GDP in the cytosol. Guanylate kinase  GMPdATP (EC 2.7.4.8), encoded by NP_bin_25_GM000756.
- ATP + L-Glutamine + H2O + Xanthosine 5'-phosphate → AMP + L-Glutamate + GMP + 2 H+ + Diphosphate in the cytosol. GMP synthase (EC 6.3.5.2), encoded by NP_bin_25_GM000446.
- (S)-Dihydroorotate + H2O ⇌ N-Carbamoyl-L-aspartate + H+ in the cytosol. Dihydroorotase (EC 3.5.2.3), no gene assigned.
- Orotidine 5'-phosphate + H+ → CO2 + UMP in the cytosol. Orotidine-5'-phosphate decarboxylase (EC 4.1.1.23), no gene assigned.